Path2Models BMID000000141800: Xylene degradation
Organism: Rhodopirellula baltica (strain SH1)
2 reactions and 2 genes.
The model assigns no subsystems; reactions are grouped by the KEGG pathway of their KEGG reaction, so a group may be only a fragment of its pathway. Arrows are two-way because the pipeline did not curate directions.

1. acetaldehyde:NAD+ oxidoreductase (CoA-acetylating), EC 1.2.1.10
   H(+) + NADH(2-) + acetyl-CoA(4-) <=> CoA + acetaldehyde + NAD(+)  (intracellular)
   Genes: RB2579

2. 2-Hydroxy-5-methyl-cis,cis-muconate 2-Oxo-5-methyl-cis-muconate isomerase, EC 5.3.2.-
   2-Hydroxy-5-methyl-cis,cis-muconate <=> 5-methyl-2-oxo-3-hexene-1,6-dioate  (intracellular)
   Genes: RB11506